Pyrimidine metabolism in Clostridium ljungdahlii DSM 13528
Subsystem of Clostridium ljungdahlii DSM 13528_GCF_000143685.1.seed (wupeng1998/PEAR), a genome-scale metabolic model of Clostridium ljungdahlii DSM 13528. It holds 57 reactions and 40 genes.
The model file names no subsystems; reactions are grouped by the subsystem or pathway that their identifiers have in BiGG, VMH, KEGG or MetaCyc, so a group may be only a fragment of its pathway.

1. ATP:CMP phosphotransferase, EC 2.7.4.14, 2.7.4.25
   ATP + CMP + H+ <-> ADP + CDP  (cytosol)
   Genes: WP_013238783.1

2. 2'-Deoxycytidine diphosphate:oxidized-thioredoxin 2'-oxidoreductase, EC 1.17.4.1
   CDP + trdrd -> H2O + dCDP + trdox  (cytosol)

3. ATP:dCMP phosphotransferase, EC 2.7.4.14, 2.7.4.25
   ATP + H+ + dCMP <-> ADP + dCDP  (cytosol)
   Genes: WP_013238783.1

4. dCTP:cytidine 5'-phosphotransferase, EC 2.7.1.48
   dCTP + Cytidine <-> CMP + H+ + dCDP  (cytosol)
   Genes: WP_183128078.1

5. dCTP:uridine 5'-phosphotransferase, EC 2.7.1.48
   Uridine + dCTP <-> H+ + UMP + dCDP  (cytosol)
   Genes: WP_183128078.1

6. dATP:uridine 5'-phosphotransferase, EC 2.7.1.48
   dATP + Uridine <-> H+ + UMP + dADP  (cytosol)
   Genes: WP_183128078.1

7. Uridine 5'-monophosphate phosphohydrolase, EC 3.1.3.5
   H2O + UMP -> Phosphate + Uridine  (cytosol)
   Genes: WP_013240098.1

8. dTTP:uridine 5'-phosphotransferase, EC 2.7.1.48
   Uridine + TTP -> H+ + UMP + dTDP  (cytosol)
   Genes: WP_183128078.1

9. dGTP:uridine 5'-phosphotransferase, EC 2.7.1.48
   dGTP + Uridine <-> H+ + UMP + dGDP  (cytosol)
   Genes: WP_183128078.1

10. ATP:UMP phosphotransferase, EC 2.7.4.14, 2.7.4.22, 2.7.4.4
   ATP + H+ + UMP <-> ADP + UDP  (cytosol)
   Genes: WP_013237969.1

11. dUTP:uridine 5'-phosphotransferase, EC 2.7.1.48
   Uridine + dUTP <-> H+ + UMP + dUDP  (cytosol)
   Genes: WP_183128078.1

12. dUTP:cytidine 5'-phosphotransferase, EC 2.7.1.48
   dUTP + Cytidine <-> CMP + H+ + dUDP  (cytosol)
   Genes: WP_183128078.1

13. ATP:dUMP phosphotransferase, EC 2.7.4.4, 2.7.4.9
   ATP + H+ + dUMP <-> ADP + dUDP  (cytosol)
   Genes: WP_013236829.1

14. dGTP:cytidine 5'-phosphotransferase, EC 2.7.1.48
   dGTP + Cytidine <-> CMP + H+ + dGDP  (cytosol)
   Genes: WP_183128078.1

15. ATP:dTMP phosphotransferase, EC 2.7.4.12, 2.7.4.13, 2.7.4.9
   ATP + H+ + dTMP <-> ADP + dTDP  (cytosol)
   Genes: WP_013236829.1

16. ATP:dTDP phosphotransferase, EC 2.7.4.6
   ATP + dTDP -> ADP + TTP  (cytosol)

17. dTTP:cytidine 5'-phosphotransferase, EC 2.7.1.48
   TTP + Cytidine -> CMP + H+ + dTDP  (cytosol)
   Genes: WP_183128078.1

18. UTP:uridine 5'-phosphotransferase, EC 2.7.1.48
   UTP + Uridine -> UDP + H+ + UMP  (cytosol)
   Genes: WP_183128078.1

19. Uridine:phosphate alpha-D-ribosyltransferase, EC 2.4.2.2, 2.4.2.3
   Phosphate + Uridine <-> Uracil + Ribose 1-phosphate  (cytosol)
   Genes: WP_013238471.1

20. 5,6-Dihydrouracil:NAD+ oxidoreductase, EC 1.3.1.1
   NAD + Hydrouracil <-> NADH + H+ + Uracil  (cytosol)
   Genes: WP_013240212.1 or WP_013240211.1

21. UMP:diphosphate phospho-alpha-D-ribosyltransferase, EC 2.4.2.9
   Uracil + PRPP -> PPi + H+ + UMP  (cytosol)
   Genes: WP_013237739.1 and WP_013236922.1

22. deoxyuridine:orthophosphate 2-deoxy-D-ribosyltransferase, EC 2.4.2.1, 2.4.2.23, 2.4.2.3
   Phosphate + Deoxyuridine <-> Uracil + deoxyribose-1-phosphate  (cytosol)
   Genes: WP_013238727.1 or WP_013238471.1

23. thymidine:phosphate deoxy-alpha-D-ribosyltransferase, EC 2.4.2.2, 2.4.2.4
   Phosphate + Thymidine <-> Thymine + deoxyribose-1-phosphate  (cytosol)
   Genes: WP_013238471.1

24. Cytidine:orthophosphate alpha-D-ribosyltransferase, EC 2.4.2.2
   Phosphate + Cytidine <-> Cytosine + Ribose 1-phosphate  (cytosol)
   Genes: WP_013238471.1

25. Cytosine aminohydrolase, EC 3.5.4.1
   H2O + H+ + Cytosine -> NH3 + Uracil  (cytosol)
   Genes: WP_013238577.1 or WP_013239629.1

26. dATP:cytidine 5'-phosphotransferase, EC 2.7.1.48
   dATP + Cytidine <-> CMP + H+ + dADP  (cytosol)
   Genes: WP_183128078.1

27. NADPH:oxidized-thioredoxin oxidoreductase, EC 1.6.4.5, 1.8.1.9
   NADPH + H+ + trdox <-> NADP + trdrd  (cytosol)
   Genes: WP_013239425.1 or WP_013239380.1 or WP_013240638.1

28. 2'-Deoxyuridine 5'-triphosphate:oxydized-thioredoxin 2'-oxidoreductase, EC 1.17.4.2
   CTP + trdrd -> H2O + dCTP + trdox  (cytosol)
   Genes: WP_013236874.1

29. 2'-Deoxyuridine 5'-triphosphate:oxydized-thioredoxin 2'-oxidoreductase, EC 1.17.4.2
   UTP + trdrd -> H2O + dUTP + trdox  (cytosol)
   Genes: WP_013236874.1

30. dUTP nucleotidohydrolase, EC 3.6.1.19, 3.6.1.23
   H2O + dUTP -> PPi + 2 H+ + dUMP  (cytosol)
   Genes: WP_013237679.1

31. 2'-Deoxyuridine 5'-monophosphate phosphohydrolase, EC 3.1.3.5
   H2O + dUMP -> Phosphate + Deoxyuridine  (cytosol)
   Genes: WP_013240098.1 or WP_013240098.1

32. ATP:deoxyuridine 5'-phosphotransferase, EC 2.7.1.21
   ATP + Deoxyuridine -> ADP + H+ + dUMP  (cytosol)

33. 5,10-Methylenetetrahydrofolate:dUMP C-methyltransferase, EC 2.1.1.45
   5-10-Methylenetetrahydrofolate + dUMP -> dTMP + Dihydrofolate  (cytosol)
   Genes: WP_013238980.1

34. Thymidylate 5'-phosphohydrolase, EC 3.1.3.35, 3.1.3.5
   H2O + dTMP -> Phosphate + Thymidine  (cytosol)
   Genes: WP_013240098.1

35. ATP:CDP phosphotransferase, EC 2.7.4.6
   ATP + CDP -> ADP + CTP  (cytosol)

36. CTP diphosphohydrolase (diphosphate-forming), EC 3.6.1.-, 3.6.1.65, 3.6.1.8
   H2O + CTP -> PPi + CMP + 2 H+  (cytosol)
   Genes: WP_013240740.1

37. 2'-Deoxycytidine 5'-monophosphate phosphohydrolase, EC 3.1.3.-, 3.1.3.5
   H2O + dCMP -> Phosphate + Deoxycytidine  (cytosol)
   Genes: WP_013240098.1

38. Deoxycytidine aminohydrolase, EC 3.5.4.14, 3.5.4.5
   H2O + H+ + Deoxycytidine -> NH3 + Deoxyuridine  (cytosol)
   Genes: WP_013238467.1

39. dCMP aminohydrolase, EC 3.5.4.12
   H2O + H+ + dCMP -> NH3 + dUMP  (cytosol)
   Genes: WP_013236923.1

40. (S)-Dihydroorotate amidohydrolase, EC 3.5.2.3
   H2O + S-Dihydroorotate <-> H+ + N-Carbamoyl-L-aspartate  (cytosol)
   Genes: WP_013239641.1 or WP_013240333.1

41. Cytidine-5'-monophosphate phosphohydrolase, EC 3.1.3.5, 3.1.3.91
   H2O + CMP -> Phosphate + Cytidine  (cytosol)
   Genes: WP_013240098.1

42. Cytidine aminohydrolase, EC 3.5.4.5
   H2O + H+ + Cytidine -> NH3 + Uridine  (cytosol)
   Genes: WP_013238467.1

43. 5-Methylcytosine aminohydrolase, EC 3.5.4.1
   H2O + H+ + 5-Methylcytosine -> NH3 + Thymine  (cytosol)
   Genes: WP_013238577.1 or WP_013239629.1

44. P1,P4-bis(5'-uridyl)-tetraphosphate uridylohydrolase, EC 3.6.1.17
   H2O + UppppU -> UTP + H+ + UMP  (cytosol)
   Genes: WP_013237469.1

45. Uridine triphosphate pyrophosphohydrolase, EC 3.6.1.19, 3.6.1.8
   H2O + UTP -> PPi + 2 H+ + UMP  (cytosol)
   Genes: WP_013240740.1

46. UTP:L-glutamine amido-ligase (ADP-forming), EC 6.3.4.2
   H2O + ATP + L-Glutamine + UTP -> ADP + Phosphate + L-Glutamate + CTP + 2 H+  (cytosol)
   Genes: WP_013236910.1

47. UTP:ammonia ligase(ADP-forming), EC 6.3.4.2
   ATP + NH3 + UTP -> ADP + Phosphate + CTP + 2 H+  (cytosol)
   Genes: WP_013236910.1

48. hydrogen-carbonate:L-glutamine amido-ligase (ADP-forming, carbamate-phosphorylating), EC 6.3.5.5
   H2O + 2 ATP + L-Glutamine + H2CO3 -> 2 ADP + Phosphate + L-Glutamate + 2 H+ + Carbamoylphosphate  (cytosol)
   Genes: (WP_013237123.1 or WP_013239169.1) and (WP_013237122.1 or WP_013239170.1)

49. Carbamoyl-phosphate:L-aspartate carbamoyltransferase, EC 2.1.3.2
   L-Aspartate + Carbamoylphosphate -> Phosphate + H+ + N-Carbamoyl-L-aspartate  (cytosol)
   Genes: WP_013240197.1 or WP_013238190.1 or WP_013240196.1

50. (S)-dihydroorotate:NAD+ oxidoreductase, EC 1.3.1.14, 1.3.3.2
   NAD + S-Dihydroorotate <-> NADH + H+ + Orotate  (cytosol)
   Genes: WP_013240194.1 or WP_013240193.1

51. Orotidine-5'-phosphate:diphosphate phospho-alpha-D-ribosyl-transferase, EC 2.4.2.10
   PRPP + Orotate -> PPi + H+ + Orotidylic acid  (cytosol)
   Genes: WP_013240192.1

52. orotidine-5'-phosphate carboxy-lyase (UMP-forming), EC 4.1.1.23
   H+ + Orotidylic acid -> CO2 + UMP  (cytosol)
   Genes: WP_013240195.1

53. 5,6-Dihydrouracil amidohydrolase, EC 3.5.2.2
   H2O + Hydrouracil -> H+ + 3-Ureidopropanoate  (cytosol)
   Genes: WP_013240213.1 or WP_013239027.1

54. N-Carbamoyl-beta-alanine amidohydrolase, EC 3.5.1.6
   H2O + 2 H+ + 3-Ureidopropanoate -> CO2 + NH3 + beta-Alanine  (cytosol)
   Genes: WP_029702246.1

55. 5,6-Dihydrothymine amidohydrolase, EC 3.5.2.2
   H2O + Dihydrothymine -> H+ + 3-Ureidoisobutyrate  (cytosol)
   Genes: WP_013240213.1 or WP_013239027.1

56. 3-Ureidoisobutyrate amidohydrolase, EC 3.5.1.6
   H2O + 2 H+ + 3-Ureidoisobutyrate -> CO2 + NH3 + 3-Aminoisobutanoate  (cytosol)
   Genes: WP_029702246.1

57. ATP:UDP phosphotransferase, EC 2.7.4.6
   ATP + UDP -> ADP + UTP  (cytosol)